One subsystem of Path2Models BMID000000141807, a genome-scale metabolic model of Methylobacterium sp. (strain 4-46): 4 reactions and 17 genes.
The model assigns no subsystems; reactions are grouped by the KEGG pathway of their KEGG reaction, so a group may be only a fragment of its pathway. Arrows are two-way because the pipeline did not curate directions.

reaction | equation | compartment | EC | gene rule | PMID
dTDP-6-deoxy-L-talose:NADP+ 4-oxidoreductase | H(+) + dTDP-4-dehydro-6-deoxy-L-mannose(2-) + NADPH <=> NADP(+) + dTDP-6-deoxy-beta-L-mannose | intracellular | 1.1.1.133, 1.1.1.134 | M446_5713 or M446_5837 or MetaCyc_GI2I_5779_MONOMER or MetaCyc_GI2I_5903_MONOMER | -
dTDP-4-dehydro-6-deoxy-D-glucose 3,5-epimerase | dTDP-4-dehydro-6-deoxy-L-mannose(2-) <=> dTDP-4-dehydro-6-deoxy-alpha-D-glucose | intracellular | 5.1.3.13 | M446_4988 or M446_5835 or MetaCyc_GI2I_5042_MONOMER or MetaCyc_GI2I_5901_MONOMER | -
dTDPglucose 4,6-hydro-lyase | H2O + dTDP-4-dehydro-6-deoxy-alpha-D-glucose <=> dTDP-alpha-D-glucose | intracellular | 4.2.1.46 | M446_2071 or M446_4020 or M446_4668 or M446_5836 or MetaCyc_GI2I_5902_MONOMER | -
dTTP:alpha-D-glucose-1-phosphate thymidylyltransferase | H(+) + diphosphate(3-) + dTDP-alpha-D-glucose <=> H(+) + dTTP(3-) + alpha-D-glucose 1-phosphate(2-) | intracellular | 2.7.7.24, 2.7.7.33 | M446_1450 or M446_5838 or MetaCyc_GI2I_1461_MONOMER or MetaCyc_GI2I_5904_MONOMER | -

Subsystem: Polyketide sugar unit biosynthesis